One subsystem of KBase model GCF_001454945.1, a genome-scale metabolic model of Intestinimonas butyriciproducens: 8 reactions and 6 genes.
The model file names no subsystems; reactions are grouped by the subsystem or pathway that their identifiers have in BiGG, VMH, KEGG or MetaCyc, so a group may be only a fragment of its pathway.

1. ATP:alpha-D-glucose-1-phosphate adenylyltransferase, EC 2.7.7.27
   ATP + Glucose-1-phosphate ⇌ PPi + ADPglucose  (cytosol)
   Genes: IB211_RS13785 and IB211_RS13790

2. cellobiose glucohydrolase, EC 3.2.1.21
   H2O + CELB → 2 beta-D-Glucose  (cytosol)
   Genes: IB211_RS03635

3. beta-D-Glucose 1-phosphate 1,6-phosphomutase, EC 5.4.2.6
   beta-D-Glucose 1-phosphate ⇌ beta-D-Glucose 6-phosphate  (cytosol)
   Genes: IB211_RS15660

4. Amylomaltase (maltotriose), EC 2.4.1.25, 2.4.1.8, 3.2.1.20
   Maltose + Amylotriose ⇌ D-Glucose + Maltotetraose  (cytosol)
   Genes: IB211_RS06465

5. Amylomaltase (maltotetraose), EC 2.4.1.25, 2.4.1.8, 3.2.1.20
   Maltose + Maltotetraose ⇌ D-Glucose + Maltopentaose  (cytosol)
   Genes: IB211_RS06465

6. Amylomaltase (maltopentaose), EC 2.4.1.25, 2.4.1.8, 3.2.1.20
   Maltose + Maltopentaose ⇌ D-Glucose + Maltohexaose  (cytosol)
   Genes: IB211_RS06465

7. CTP:alpha-D-glucose-1-phosphate cytidylyltransferase, EC 2.7.7.33
   CTP + Glucose-1-phosphate ⇌ PPi + CDP-glucose  (cytosol)
   Genes: IB211_RS09835

8. cellobiose glucohydrolase, EC 3.2.1.21, 3.2.1.74
   H2O + CELB → 2 D-Glucose  (cytosol)
   Genes: IB211_RS03635

Genes: IB211_RS06465, IB211_RS13785, IB211_RS13790, IB211_RS03635, IB211_RS15660, IB211_RS09835

Subsystem: Starch and sucrose metabolism